One subsystem of KBase model GCF_000063585.1, a genome-scale metabolic model of Clostridium botulinum A str. ATCC 3502: 11 reactions and 9 genes.
The model file names no subsystems; reactions are grouped by the subsystem or pathway that their identifiers have in BiGG, VMH, KEGG or MetaCyc, so a group may be only a fragment of its pathway.

- Phosphate + N-Ribosylnicotinamide ⇌ H+ + Nicotinamide + Ribose 1-phosphate in the cytosol. N-Ribosylnicotinamide:orthophosphate ribosyltransferase (EC 2.4.2.1), encoded by CBO_RS09135 [CBO1864] or CBO_RS09135 [CBO1864].
- H2O + Nicotinamide → NH3 + Niacin in the cytosol. Nicotinamide amidohydrolase (EC 3.5.1.19, 3.5.1.4), encoded by CBO_RS05750 [CBO1134].
- Phosphate + Nicotinate D-ribonucleoside ⇌ H+ + Niacin + Ribose 1-phosphate in the cytosol. Nicotinate D-ribonucleoside:orthophosphate ribosyltransferase (EC 2.4.2.1), encoded by CBO_RS09135 [CBO1864].
- PPi + Nicotinate ribonucleotide ⇌ PRPP + Niacin in the cytosol. Nicotinate D-ribonucleotide:diphosphate phosphoribosyltransferase (EC 2.4.2.11), encoded by CBO_RS07030 [CBO1410].
- H+ + PRPP + Quinolinate → CO2 + PPi + Nicotinate ribonucleotide in the cytosol. Nicotinate-nucleotide:pyrophosphate phosphoribosyltransferase (carboxylating) (EC 2.4.2.19), encoded by nadC [CBO1447].
- ATP + Nicotinate ribonucleotide ⇌ PPi + Deamido-NAD in the cytosol. ATP:nicotinamide-nucleotide adenylyltransferase (EC 2.7.7.1, 2.7.7.18), encoded by nadD [CBO2984].
- H2O + ATP + L-Glutamine + Deamido-NAD → NAD + PPi + AMP + L-Glutamate + 2 H+ in the cytosol. Deamido-NAD+:L-glutamine amido-ligase (AMP-forming) (EC 6.3.5.1), encoded by CBO_RS02865 [CBO0537].
- ATP + NH3 + Deamido-NAD → NAD + PPi + AMP + 2 H+ in the cytosol. deamido-NAD+:ammonia ligase (AMP-forming) (EC 6.3.1.5, 6.3.5.1), encoded by CBO_RS02865 [CBO0537].
- ATP + NAD ⇌ NADP + ADP + H+ in the cytosol. ATP:NAD+ 2'-phosphotransferase (EC 2.7.1.23), encoded by CBO_RS09220 [CBO1879].
- O2 + L-Aspartate → H2O2 + H+ + Iminoaspartate in the cytosol. L-aspartate:oxygen oxidoreductase (EC 1.4.3.16), encoded by CBO_RS07210 [CBO1447A].
- Glycerone-phosphate + Iminoaspartate → 2 H2O + Phosphate + Quinolinate in the cytosol. glycerone phosphate:iminosuccinate alkyltransferase (cyclizing) (EC 2.5.1.72), encoded by nadA [CBO1448].

Genes: nadA, CBO_RS02865, nadC, CBO_RS05750, nadD, CBO_RS09135, CBO_RS07030, CBO_RS09220, CBO_RS07210

Subsystem: Nicotinate and nicotinamide metabolism